Fructose and mannose metabolism in Rubrobacter xylanophilus DSM 9941
Subsystem of KBase model GCF_000014185.1, a genome-scale metabolic model of Rubrobacter xylanophilus DSM 9941. It holds 8 reactions and 9 genes.
The model file names no subsystems; reactions are grouped by the subsystem or pathway that their identifiers have in BiGG, VMH, KEGG or MetaCyc, so a group may be only a fragment of its pathway.

1. ATP:D-fructose-1-phosphate 6-phosphotransferase (rxn01492_c0), EC 2.7.1.56
   ATP + D-fructose-1-phosphate <=> ADP + H+ + D-fructose-1,6-bisphosphate  (cytosol)
   Genes: RXYL_RS11515
   KEGG R02071

2. ATP:L-rhamnulose 1-phosphotransferase (rxn02161_c0), EC 2.7.1.5
   ATP + L-Rhamnulose <=> ADP + H+ + L-Rhamnulose 1-phosphate  (cytosol)
   Genes: RXYL_RS08580
   KEGG R03014

3. L-Rhamnulose-1-phosphate lactaldehyde-lyase (rxn01621_c0), EC 4.1.2.19
   L-Rhamnulose 1-phosphate <=> Glycerone-phosphate + L-Lactaldehyde  (cytosol)
   Genes: RXYL_RS08550
   KEGG R02263

4. D-Mannose 6-phosphate 1,6-phosphomutase (rxn01329_c0), EC 5.4.2.8
   D-mannose-6-phosphate <=> D-Mannose1-phosphate  (cytosol)
   Genes: RXYL_RS07310 and RXYL_RS05770
   KEGG R01818

5. GTP:alpha-D-mannose-1-phosphate guanylyltransferase (rxn00641_c0), EC 2.7.7.13
   GTP + D-Mannose1-phosphate <=> PPi + GDP-mannose  (cytosol)
   Genes: RXYL_RS07310 and RXYL_RS14025
   KEGG R00885

6. GDP-mannose 4,6-hydro-lyase (GDP-4-dehydro-6-deoxy-D-mannose-forming) (rxn00642_c0), EC 4.2.1.47
   GDP-mannose => H2O + GDP-4-dehydro-D-rhamnose  (cytosol)
   Genes: RXYL_RS02835 and RXYL_RS02830
   KEGG R00888

7. GDP:D-mannose-1-phosphate guanylyltransferase (rxn00640_c0), EC 2.7.7.22
   GDP + D-Mannose1-phosphate <=> Phosphate + GDP-mannose  (cytosol)
   Genes: RXYL_RS00930
   KEGG R00883

8. D-Fructose 1-phosphate D-glyceraldehyde-3-phosphate-lyase (rxn01870_c0), EC 4.1.2.13
   D-fructose-1-phosphate => Glycerone-phosphate + D-Glyceraldehyde  (cytosol)
   KEGG R02568